One subsystem of The Consensus Genome-Scale Metabolic Model of Yeast (hongzhonglu/digital_cell_course), a genome-scale metabolic model of Saccharomyces cerevisiae S288C: 28 reactions and 8 genes.

1. enoyl-ACP reductase (butanoyl-ACP), EC 1.3.1.104
   H+ + NADPH + trans-but-2-enoyl-ACP -> NADP(+) + butanoyl-ACP  (mitochondrion)
   Genes: ETR1
   Evidence: PMID 11509667

2. enoyl-ACP reductase (hexanoyl-ACP), EC 1.3.1.104
   H+ + NADPH + trans-hex-2-enoyl-ACP -> NADP(+) + hexanoyl-ACP  (mitochondrion)
   Genes: ETR1
   Evidence: PMID 11509667

3. enoyl-ACP reductase (octanoyl-ACP), EC 1.3.1.104
   H+ + NADPH + trans-oct-2-enoyl-ACP -> NADP(+) + octanoyl-ACP  (mitochondrion)
   Genes: ETR1
   Evidence: PMID 11509667

4. elongase I (3-oxotetradecanoyl-CoA), EC 2.3.1.199
   lauroyl-CoA + malonyl-CoA + H+ -> CO2 + CoA + 3-oxotetradecanoyl-CoA  (endoplasmic reticulum membrane)
   Genes: ELO1
   Evidence: PMID 22345606

5. B-ketoacyl-CoA reductase ((S)-3-hydroxytetradecanoyl-CoA), EC 1.1.1.330
   H+ + 3-oxotetradecanoyl-CoA + NADPH -> NADP(+) + (S)-3-hydroxytetradecanoyl-CoA  (endoplasmic reticulum membrane)
   Genes: IFA38
   Evidence: PMID 22345606

6. trans-2-enoyl-CoA reductase (n-C14:0CoA), EC 1.3.1.93
   H+ + NADPH + trans-tetradec-2-enoyl-CoA -> myristoyl-CoA + NADP(+)  (endoplasmic reticulum membrane)
   Genes: TSC13
   Evidence: PMID 22345606

7. elongase I (3-oxopalmitoyl-CoA), EC 2.3.1.199
   malonyl-CoA + H+ + myristoyl-CoA -> CO2 + CoA + 3-oxopalmitoyl-CoA  (endoplasmic reticulum membrane)
   Genes: ELO1
   Evidence: PMID 22345606

8. B-ketoacyl-CoA reductase ((S)-3-hydroxypalmitoyl-CoA), EC 1.1.1.330
   H+ + 3-oxopalmitoyl-CoA + NADPH -> NADP(+) + (S)-3-hydroxypalmitoyl-CoA  (endoplasmic reticulum membrane)
   Genes: IFA38
   Evidence: PMID 22345606

9. B-hydroxyacyl-CoA dehydratase (trans-hexadec-2-enoyl-CoA), EC 4.2.1.134
   (S)-3-hydroxypalmitoyl-CoA <-> H2O + trans-hexadec-2-enoyl-CoA  (endoplasmic reticulum membrane)
   Genes: PHS1
   Evidence: PMID 22345606

10. trans-2-enoyl-CoA reductase (n-C16:0CoA), EC 1.3.1.93
   H+ + NADPH + trans-hexadec-2-enoyl-CoA -> palmitoyl-CoA + NADP(+)  (endoplasmic reticulum membrane)
   Genes: TSC13
   Evidence: PMID 22345606

11. elongase II (3-oxooctadecanoyl-CoA), EC 2.3.1.199
   malonyl-CoA + H+ + palmitoyl-CoA -> CO2 + CoA + 3-oxooctadecanoyl-CoA  (endoplasmic reticulum membrane)
   Genes: ELO2
   Evidence: PMID 22345606

12. B-ketoacyl-CoA reductase (3-hydroxyoctadecanoyl-CoA), EC 1.1.1.330
   H+ + 3-oxooctadecanoyl-CoA + NADPH -> NADP(+) + 3-hydroxyoctadecanoyl-CoA  (endoplasmic reticulum membrane)
   Genes: IFA38
   Evidence: PMID 22345606

13. palmitoyl-CoA desaturase (n-C16:0CoA -> n-C16:1CoA), ER membrane, EC 1.14.19.1
   H+ + palmitoyl-CoA + oxygen + NADH -> 2 H2O + palmitoleoyl-CoA(4-) + NAD  (endoplasmic reticulum membrane)
   Genes: OLE1
   Evidence: PMID 22345606

14. trans-2-enoyl-CoA reductase (n-C18:0CoA), EC 1.3.1.93
   H+ + NADPH + trans-octadec-2-enoyl-CoA -> stearoyl-CoA + NADP(+)  (endoplasmic reticulum membrane)
   Genes: TSC13
   Evidence: PMID 22345606

15. elongase II or III (3-oxoicosanoyl-CoA), EC 2.3.1.199
   malonyl-CoA + H+ + stearoyl-CoA -> CO2 + CoA + 3-oxoicosanoyl-CoA  (endoplasmic reticulum membrane)
   Genes: ELO2 or ELO3
   Evidence: PMID 22345606

16. B-ketoacyl-CoA reductase (3-hydroxyicosanoyl-CoA), EC 1.1.1.330
   H+ + 3-oxoicosanoyl-CoA + NADPH -> NADP(+) + 3-hydroxyicosanoyl-CoA  (endoplasmic reticulum membrane)
   Genes: IFA38
   Evidence: PMID 22345606

17. stearoyl-CoA desaturase (n-C18:0CoA -> n-C18:1CoA), ER membrane, EC 1.14.19.1
   H+ + stearoyl-CoA + oxygen + NADH -> 2 H2O + NAD + oleoyl-CoA  (endoplasmic reticulum membrane)
   Genes: OLE1
   Evidence: PMID 22345606

18. trans-2-enoyl-CoA reductase (n-C20:0CoA), EC 1.3.1.93
   H+ + NADPH + trans-icos-2-enoyl-CoA -> icosanoyl-CoA + NADP(+)  (endoplasmic reticulum membrane)
   Genes: TSC13
   Evidence: PMID 22345606

19. elongase II or III (3-oxodocosanoyl-CoA), EC 2.3.1.199
   malonyl-CoA + H+ + icosanoyl-CoA -> CO2 + CoA + 3-oxodocosanoyl-CoA  (endoplasmic reticulum membrane)
   Genes: ELO2 or ELO3
   Evidence: PMID 22345606

20. B-ketoacyl-CoA reductase (3-hydroxydocosanoyl-CoA), EC 1.1.1.330
   H+ + 3-oxodocosanoyl-CoA + NADPH -> NADP(+) + 3-hydroxydocosanoyl-CoA  (endoplasmic reticulum membrane)
   Genes: IFA38
   Evidence: PMID 22345606

21. trans-2-enoyl-CoA reductase (n-C22:0CoA), EC 1.3.1.93
   H+ + NADPH + trans-docos-2-enoyl-CoA -> docosanoyl-CoA + NADP(+)  (endoplasmic reticulum membrane)
   Genes: TSC13
   Evidence: PMID 22345606

22. elongase II or III (3-oxotetracosanoyl-CoA), EC 2.3.1.199
   malonyl-CoA + H+ + docosanoyl-CoA -> CO2 + CoA + 3-oxotetracosanoyl-CoA  (endoplasmic reticulum membrane)
   Genes: ELO2 or ELO3
   Evidence: PMID 22345606

23. B-ketoacyl-CoA reductase (3-hydroxytetracosanoyl-CoA), EC 1.1.1.330
   H+ + 3-oxotetracosanoyl-CoA + NADPH -> NADP(+) + 3-hydroxytetracosanoyl-CoA  (endoplasmic reticulum membrane)
   Genes: IFA38
   Evidence: PMID 22345606
   Note: MetaNetX ID curated (PR #220)

24. trans-2-enoyl-CoA reductase (n-C24:0CoA), EC 1.3.1.93
   H+ + NADPH + trans-tetracos-2-enoyl-CoA -> tetracosanoyl-CoA + NADP(+)  (endoplasmic reticulum membrane)
   Genes: TSC13
   Evidence: PMID 22345606

25. elongase III (3-oxohexacosanoyl-CoA), EC 2.3.1.199
   malonyl-CoA + H+ + tetracosanoyl-CoA -> CO2 + CoA + 3-oxohexacosanoyl-CoA  (endoplasmic reticulum membrane)
   Genes: ELO3
   Evidence: PMID 22345606

26. B-ketoacyl-CoA reductase ((S)-3-hydroxyhexacosanoyl-CoA), EC 1.1.1.330
   H+ + 3-oxohexacosanoyl-CoA + NADPH -> NADP(+) + (S)-3-hydroxyhexacosanoyl-CoA  (endoplasmic reticulum membrane)
   Genes: IFA38
   Evidence: PMID 22345606

27. trans-2-enoyl-CoA reductase (n-C26:0CoA), EC 1.3.1.93
   H+ + NADPH + trans-hexacos-2-enoyl-CoA -> NADP(+) + hexacosanoyl-CoA  (endoplasmic reticulum membrane)
   Genes: TSC13
   Evidence: PMID 22345606

28. palmitoyl-CoA hydrolase, EC 3.1.2.-, 3.1.2.2
   H2O + trans-2,cis-9-octadecadienoyl-CoA -> CoA + H+ + (9Z,12Z)-octadecadienoate  (cytoplasm)
   Note: metabolites observed in metabolomics data (PR #156)

Subsystem: Biosynthesis of unsaturated fatty acids